One subsystem of ModelinRefCondition_sqdg161_c (bgoli/cbmpy-dev), a genome-scale metabolic model of an organism or community that the file does not name: 23 reactions.
The model file names no subsystems; reactions are grouped by the subsystem or pathway that their identifiers have in BiGG, VMH, KEGG or MetaCyc, so a group may be only a fragment of its pathway.

reaction | equation | compartment | EC | gene rule | PMID
Phosphatidate phosphatase (n-C18_3) | H2O + 1,2-dioctadec-6-9-12-trienoyl-sn-glycerol 3-phosphate → Phosphate + 1,2-Diacyl-sn-glycerol (dioctadec-6-9-12-trienoyl, n-C18_3) | cytosol | - | - | -
UDPgalactose_1,2-diacylglycerol 3-beta-D-galactosyltransferase (n-C18_3) | UDPgalactose + 1,2-Diacyl-sn-glycerol (dioctadec-6-9-12-trienoyl, n-C18_3) → H+ + UDP + 1,2-Diacyl-3-beta-D-galactosyl-sn-glycerol (n-C18_3) | cytosol | - | - | -
digalactosyldiacylglycerol synthase (n-C18_3) | UDPgalactose + 1,2-Diacyl-3-beta-D-galactosyl-sn-glycerol (n-C18_3) → UDP + Digalactosyl-diacylglycerol(n-C18_3) | cytosol | - | - | -
Phosphatidate phosphatase (n-C18_1) | H2O + 1,2-dioctadec-9-enoyl-sn-glycerol 3-phosphate → Phosphate + 1,2-Diacyl-sn-glycerol (dioctadec-9-enoyl, n-C18_1) | cytosol | - | - | -
UDPgalactose_1,2-diacylglycerol 3-beta-D-galactosyltransferase (n-C18_1) | UDPgalactose + 1,2-Diacyl-sn-glycerol (dioctadec-9-enoyl, n-C18_1) → H+ + UDP + 1,2-Diacyl-3-beta-D-galactosyl-sn-glycerol (n-C18_1) | cytosol | - | - | -
digalactosyldiacylglycerol synthase (n-C18_1) | UDPgalactose + 1,2-Diacyl-3-beta-D-galactosyl-sn-glycerol (n-C18_1) → UDP + Digalactosyl-diacylglycerol(n-C18_1) | cytosol | - | - | -
Phosphatidate phosphatase (n-C18_4) | H2O + 1,2-dioctadec-6-9-12-15-tetraenoyl-sn-glycerol 3-phosphate → Phosphate + 1,2-Diacyl-sn-glycerol (dioctadec-6-9-12-15-tetraenoyl, n-C18_4) | cytosol | - | - | -
UDPgalactose_1,2-diacylglycerol 3-beta-D-galactosyltransferase (n-C18_4) | UDPgalactose + 1,2-Diacyl-sn-glycerol (dioctadec-6-9-12-15-tetraenoyl, n-C18_4) → H+ + UDP + 1,2-Diacyl-3-beta-D-galactosyl-sn-glycerol (n-C18_4) | cytosol | - | - | -
digalactosyldiacylglycerol synthase (n-C18_4) | UDPgalactose + 1,2-Diacyl-3-beta-D-galactosyl-sn-glycerol (n-C18_4) → UDP + Digalactosyl-diacylglycerol(n-C18_4) | cytosol | - | - | -
Phosphatidate phosphatase (n-C18_2) | H2O + 1,2-dioctadec-9-12-dienoyl-sn-glycerol 3-phosphate → Phosphate + 1,2-Diacyl-sn-glycerol (dioctadec-9-12-dienoyl, n-C18_2) | cytosol | - | - | -
UDPgalactose_1,2-diacylglycerol 3-beta-D-galactosyltransferase (n-C18_2) | UDPgalactose + 1,2-Diacyl-sn-glycerol (dioctadec-9-12-dienoyl, n-C18_2) → H+ + UDP + 1,2-Diacyl-3-beta-D-galactosyl-sn-glycerol (n-C18_2) | cytosol | - | - | -
digalactosyldiacylglycerol synthase (n-C18_2) | UDPgalactose + 1,2-Diacyl-3-beta-D-galactosyl-sn-glycerol (n-C18_2) → UDP + Digalactosyl-diacylglycerol(n-C18_2) | cytosol | - | - | -
UDPgalactose_1,2-diacylglycerol 3-beta-D-galactosyltransferase (n-C16_0) | UDPgalactose + 1,2-Diacyl-sn-glycerol (dihexadecanoyl, n-C16_0) → H+ + 1,2-Diacyl-3-beta-D-galactosyl-sn-glycerol (n-C16) + UDP | cytosol | - | - | -
digalactosyldiacylglycerol synthase (n-C16_0) | UDPgalactose + 1,2-Diacyl-3-beta-D-galactosyl-sn-glycerol (n-C16) → Digalactosyl-diacylglycerol(n-C16) + UDP | cytosol | - | - | -
UDPgalactose_1,2-diacylglycerol 3-beta-D-galactosyltransferase (n-C16_1) | UDPgalactose + 1,2-Diacyl-sn-glycerol (dihexadec-9-enoyl, n-C16_1) → H+ + UDP + 1,2-Diacyl-3-beta-D-galactosyl-sn-glycerol (n-C16_1) | cytosol | - | - | -
digalactosyldiacylglycerol synthase (n-C16_1) | UDPgalactose + 1,2-Diacyl-3-beta-D-galactosyl-sn-glycerol (n-C16_1) → UDP + Digalactosyl-diacylglycerol(n-C16_1) | cytosol | - | - | -
UDPgalactose_1,2-diacylglycerol 3-beta-D-galactosyltransferase (n-C18_1) | UDPgalactose + 1,2-Diacyl-sn-glycerol (dioctadec-11-enoyl, n-C18_1) → H+ + UDP + 1,2-Diacyl-3-beta-D-galactosyl-sn-glycerol (n-C18_1) | cytosol | - | - | -
digalactosyldiacylglycerol synthase (n-C18_1) | UDPgalactose + 1,2-Diacyl-3-beta-D-galactosyl-sn-glycerol (n-C18_1) → UDP + Digalactosyl-diacylglycerol(n-C18_1) | cytosol | - | - | -
UDPgalactose_1,2-diacylglycerol 3-beta-D-galactosyltransferase (n-C18_0) | UDPgalactose + 1,2-Diacyl-sn-glycerol (dioctadecanoyl, n-C18_0) → H+ + UDP + 1,2-Diacyl-3-beta-D-galactosyl-sn-glycerol (n-C18_0) | cytosol | - | - | -
digalactosyldiacylglycerol synthase (n-C18_0) | UDPgalactose + 1,2-Diacyl-3-beta-D-galactosyl-sn-glycerol (n-C18_0) → UDP + Digalactosyl-diacylglycerol(n-C18_0) | cytosol | - | - | -
Phosphatidate phosphatase (n-C18_3) | H2O + 1,2-dioctadec-9-12-15-trienoyl-sn-glycerol 3-phosphate → Phosphate + 1,2-Diacyl-sn-glycerol (dioctadec-9-12-15-trienoyl, n-C18_3) | cytosol | - | - | -
UDPgalactose_1,2-diacylglycerol 3-beta-D-galactosyltransferase (n-C18_3) | UDPgalactose + 1,2-Diacyl-sn-glycerol (dioctadec-9-12-15-trienoyl, n-C18_3) → H+ + UDP + 1,2-Diacyl-3-beta-D-galactosyl-sn-glycerol (n-C18_3) | cytosol | - | - | -
digalactosyldiacylglycerol synthase (n-C18_3) | UDPgalactose + 1,2-Diacyl-3-beta-D-galactosyl-sn-glycerol (n-C18_3) → UDP + Digalactosyl-diacylglycerol(n-C18_3) | cytosol | - | - | -

Subsystem: Galactolipids metabolism